A KEGG organism pathway
Organism: Mycolicibacterium madagascariense (Prokaryotes > Bacteria > Actinomycetota > Mycolicibacterium)
Genes are placed on KEGG's reference pathway by orthology. The organism may not use every step.

[Reactions]
* Nitrite => Ammonia. Ammonia + 3 NAD+ + 2 H2O <=> Nitrite + 3 NADH + 3 H+ (R00787, EC 1.7.1.4). Catalysed by nitrite reductase [NAD(P)H] small subunit: MMAD_34050; nitrite reductase [NAD(P)H] large subunit: nasD (MMAD_34040).

This pathway is Nitrogen cycle - Mycolicibacterium madagascariense.
KEGG pathway mmag01310
Class: Pathway map
